Path2Models BMID000000141537: genome-scale metabolic model of Penicillium chrysogenum (strain ATCC 28089 / DSM 1075 / Wisconsin 54-1255)
Generated automatically from KEGG and MetaCyc with the SuBliMinaL Toolbox for the Path2Models project (PMID 24180668). The file also holds 1238 placeholder transport steps without genes, one for each metabolite, which are not listed.

The model has 1281 reactions, 2418 metabolites and 951 genes. Metabolites by compartment: intracellular 1193, extracellular 1192, biomass 33.
The model assigns no subsystems; reactions are grouped by the KEGG pathway of their KEGG reaction, so a group may be only a fragment of its pathway. Arrows are two-way because the pipeline did not curate directions.

Subsystems (reactions, genes):
- Purine metabolism: 82, 92
- Pyrimidine metabolism: 62, 69
- Glycerophospholipid metabolism: 48, 42
- Arginine and proline metabolism: 46, 44
- Fatty acid biosynthesis: 45, 18
- Glycolysis / Gluconeogenesis: 41, 56
- Glycine, serine and threonine metabolism: 41, 46
- Cysteine and methionine metabolism: 41, 32
- Pyruvate metabolism: 40, 51
- Tyrosine metabolism: 37, 39
- Valine, leucine and isoleucine degradation: 35, 44
- Tryptophan metabolism: 35, 36
- Amino sugar and nucleotide sugar metabolism: 33, 51
- Fatty acid degradation: 33, 24
- Starch and sucrose metabolism: 30, 61
- Fatty acid elongation: 30, 16
- Steroid biosynthesis: 30, 26
- Alanine, aspartate and glutamate metabolism: 29, 31
- Phenylalanine, tyrosine and tryptophan biosynthesis: 28, 20
- Galactose metabolism: 27, 27
- Citrate cycle (TCA cycle): 26, 39
- Carbon fixation pathways in prokaryotes: 26, 48
- Reactions with no subsystem: 25, 47
- One carbon pool by folate: 25, 16
- Methane metabolism: 24, 38
- Glyoxylate and dicarboxylate metabolism: 24, 40
- Aminoacyl-tRNA biosynthesis: 24, 39
- Glutathione metabolism: 22, 35
- Valine, leucine and isoleucine biosynthesis: 22, 20
- N-Glycan biosynthesis: 22, 27
- Sphingolipid metabolism: 22, 18
- Butanoate metabolism: 21, 34
- Porphyrin and chlorophyll metabolism: 21, 21
- Pentose phosphate pathway: 20, 28
- Fructose and mannose metabolism: 20, 25
- Inositol phosphate metabolism: 20, 20
- Folate biosynthesis: 20, 13
- Propanoate metabolism: 19, 21
- Carbon fixation in photosynthetic organisms: 18, 24
- Lysine degradation: 18, 24
- Terpenoid backbone biosynthesis: 18, 21
- Pantothenate and CoA biosynthesis: 16, 26
- Lysine biosynthesis: 15, 13
- Histidine metabolism: 15, 15
- Cyanoamino acid metabolism: 14, 21
- Glycerolipid metabolism: 14, 21
- Phenylalanine metabolism: 14, 26
- Vitamin B6 metabolism: 14, 7
- Nicotinate and nicotinamide metabolism: 14, 11
- Biosynthesis of unsaturated fatty acids: 13, 15
- beta-Alanine metabolism: 13, 22
- Nitrogen metabolism: 13, 17
- Various types of N-glycan biosynthesis: 12, 17
- Ether lipid metabolism: 12, 15
- Pentose and glucuronate interconversions: 11, 14
- Ubiquinone and other terpenoid-quinone biosynthesis: 11, 12
- Sulfur metabolism: 11, 10
- Glycosylphosphatidylinositol(GPI)-anchor biosynthesis: 10, 16
- Riboflavin metabolism: 10, 14
- Selenocompound metabolism: 9, 8
- alpha-Linolenic acid metabolism: 8, 4
- Thiamine metabolism: 8, 4
- Biotin metabolism: 8, 9
- Isoquinoline alkaloid biosynthesis: 7, 14
- Taurine and hypotaurine metabolism: 7, 12
- Arachidonic acid metabolism: 7, 7
- Chloroalkane and chloroalkene degradation: 7, 14
- Benzoate degradation: 6, 10
- Caffeine metabolism: 6, 2
- Styrene degradation: 6, 11
- Lipoic acid metabolism: 6, 3
- Sesquiterpenoid and triterpenoid biosynthesis: 6, 4
- Streptomycin biosynthesis: 5, 9
- Chlorocyclohexane and chlorobenzene degradation: 5, 8
- Geraniol degradation: 5, 5
- Ascorbate and aldarate metabolism: 4, 5
- Synthesis and degradation of ketone bodies: 4, 8
- Tropane, piperidine and pyridine alkaloid biosynthesis: 4, 10
- Glycosaminoglycan degradation: 4, 3
- Primary bile acid biosynthesis: 4, 2
- Steroid hormone biosynthesis: 4, 1
- Phenylpropanoid biosynthesis: 4, 9
- Aminobenzoate degradation: 3, 4
- D-Glutamine and D-glutamate metabolism: 3, 6
- Glucosinolate biosynthesis: 3, 5
- Betalain biosynthesis: 3, 3
- Other types of O-glycan biosynthesis: 3, 4
- Phosphonate and phosphinate metabolism: 3, 4
- Novobiocin biosynthesis: 2, 6
- C5-Branched dibasic acid metabolism: 2, 6
- Caprolactam degradation: 2, 3
- Linoleic acid metabolism: 2, 3
- Glycosphingolipid biosynthesis - globo series: 2, 3
- Fluorobenzoate degradation: 2, 3
- Glycosphingolipid biosynthesis - ganglio series: 2, 1
- Polycyclic aromatic hydrocarbon degradation: 2, 6
- Retinol metabolism: 2, 6
- Insect hormone biosynthesis: 1, 1
- Atrazine degradation: 1, 1
- Indole alkaloid biosynthesis: 1, 1
- Tetracycline biosynthesis: 1, 1
- Aflatoxin biosynthesis: 1, 1
- Carotenoid biosynthesis: 1, 1
- Penicillin and cephalosporin biosynthesis: 1, 2
- Zeatin biosynthesis: 1, 1
- Toluene degradation: 1, 1
- Dioxin degradation: 1, 6
- Naphthalene degradation: 1, 6
- Butirosin and neomycin biosynthesis: 1, 3
- Biosynthesis of ansamycins: 1, 4
- Limonene and pinene degradation: 1, 3

Biomass reaction BIOMASS_REACTION: glycine + L-tyrosine zwitterion + L-aspartate(1-) + L-lysinium(1+) + L-threonine zwitterion + L-isoleucine zwitterion + L-leucine zwitterion + L-valine zwitterion + L-argininium(1+) + L-asparagine zwitterion + glutamate(1-) + L-glutamine zwitterion + L-proline + L-histidine zwitterion + L-alanine zwitterion + L-serine + L-cysteine zwitterion + L-methionine zwitterion + L-phenylalanine + L-tryptophan zwitterion + AMP + GMP(3-) + CMP + UMP(2-) + dAMP + dGMP(2-) + dCMP(2-) + dTMP + glycogen + ATP => ADP + phosphate + biomass